BPE_RA9 (Devlin-Moyer/macaw): L-glutamine biosynthesis III
Organism: an organism or community that the file does not name
4 reactions and 5 genes.

reaction | equation | compartment | EC | gene rule | PMID
phosphoenolpyruvate carboxylase | hydrogencarbonate + phosphoenolpyruvate -> oxaloacetate + phosphate | system | 4.1.1.31 | BP0215 | -
citrate synthase; | acetyl-CoA + oxaloacetate + H2O -> citrate + CoA + H+ | system | 2.3.3.16, 2.3.3.1 | BP2358 | -
aconitase;citrate hydro-lyase (cis-aconitate-forming);aconitate hydratase;citrate dehydratase;Cytoplasmic aconitate hydratase | citrate <-> cis-aconitate + H2O | system | - | BP2014 or BP2021 or BP2369 | -
aconitate hydratase;D-threo-isocitrate hydro-lyase (cis-aconitate-forming);aconitase | cis-aconitate + H2O <-> D-threo-isocitrate | system | - | BP2014 or BP2021 | -

Genes: BP2358, BP0215, BP2014, BP2021, BP2369